AGORA2 Aggregatibacter segnis ATCC 33393: ROS detoxification
Organism: Aggregatibacter segnis ATCC 33393
3 reactions and 4 genes.

1. Superoxide Dismutase (SPODM), EC 1.15.1.1
   2 H+ + 2 superoxide -> Hydrogen peroxide + O2  (cytosol)
   Genes: sodA or sodC
   KEGG R00275; MetaNetX MNXR104498

2. hydrogen peroxide reductase (thioredoxin) (THIORDXi), EC 1.11.1.7
   Hydrogen peroxide + Reduced thioredoxin -> 2 H2O + Oxidized thioredoxin  (cytosol)
   Genes: trxA
   MetaNetX MNXR84323

3. Hydrogen-Peroxide:Hydrogen-Peroxide Oxidoreductase Ec:1.11.1.6 (r0010)
   2 Hydrogen peroxide -> 2 H2O + O2  (cytosol)
   Genes: DQN58_RS06095
   MetaNetX MNXR1045

Genes: sodA, sodC, trxA, DQN58_RS06095